AGORA2 Dorea formicigenerans ATCC 27755: Propanoate metabolism
Organism: Dorea formicigenerans ATCC 27755
9 reactions and 12 genes.

- 2-Hydroxybutyrate + NAD+ ⇌ 2-Oxobutanoate + H+ + NADH in the cytosol. 2-Hydroxybutyrate:NAD+ Oxidoreductase (EC 1.1.1.27), encoded by g.1356.peg.234.
- 2-Oxobutanoate + CoA → Formate + Propanoyl-CoA in the cytosol. 2-Oxobutanoate formate lyase (EC 2.3.1.54), encoded by g.1356.peg.2852 or g.1356.peg.148.
- phosphate + Propanoyl-CoA → CoA + Propanoyl phosphate in the cytosol. Phosphate acetyltransferase (EC 2.3.1.8), encoded by g.1356.peg.253.
- ADP + Propanoyl phosphate ⇌ ATP + Propionate in the cytosol. Propionate kinase (EC 2.7.2.1), encoded by g.1356.peg.335.
- (S)-methylmalonyl-CoA(5-) + Pyruvate ⇌ Oxaloacetate + Propanoyl-CoA in the cytosol. S 2 Methyl 3 oxopropanoyl CoA pyruvate carboxyltransferase, encoded by g.1356.peg.2276.
- Malonyl-CoA + Pyruvate ⇌ Acetyl-CoA + Oxaloacetate in the cytosol. Malonyl CoA pyruvate carboxytransferase, encoded by g.1356.peg.2276.
- Acetoacetate + ATP + CoA → Acetoacetyl-CoA + AMP + Diphosphate in the cytosol. Acetoacetyl Coenzyme A:Acetate Coa-Transferase (EC 6.2.1.16), encoded by (g.1356.peg.2632 or g.1356.peg.1898 or g.1356.peg.1390 or g.1356.peg.1558) and unknown gene.
- H2O + (S)-methylmalonyl-CoA(5-) ⇌ Methylmalonate + CoA + H+ in the cytosol. (S)-Methylmalonyl-CoA hydrolase, encoded by g.1356.peg.424.
- CoA + 3-oxopropanoate + NADP+ ⇌ H+ + Malonyl-CoA + NADPH in the cytosol. 3-Oxopropanoate:NADP+ oxidoreductase (decarboxylating, CoA-acetylating), encoded by g.1356.peg.793.